Pathway: Metabolic pathways - Papaver somniferum (opium poppy) (part 3 of 16)
KEGG pathway psom01100
Organism: Papaver somniferum (opium poppy) (Eukaryotes > Plants > Eudicots > Poppy family)
Projected from a reference pathway through KEGG orthologs, so not all of it need apply to this organism.

Photorespiration (module M00532, complete in this genome):
(1) D-Ribulose 1,5-bisphosphate <=> 2-Phosphoglycolate + 3-Phospho-D-glycerate. D-Ribulose 1,5-bisphosphate + Oxygen <=> 3-Phospho-D-glycerate + 2-Phosphoglycolate (R03140, EC 4.1.1.39). Catalysed by ribulose-bisphosphate carboxylase large chain: rbcL; ribulose-bisphosphate carboxylase small chain: 113275056, 113293231, 113304659, 113306566, 113306640, 113318867, 113318875, 113318903, 113329509, 113329536, 113330054, 113356035, 113356086, 113361997.
(2) 2-Phosphoglycolate <=> Glycolate. 2-Phosphoglycolate + H2O <=> Glycolate + Orthophosphate (R01334, EC 3.1.3.18). Catalysed by phosphoglycolate phosphatase: 113317744, 113346464, 113348739.
(3) Glycolate + Oxygen <=> Glyoxylate + Hydrogen peroxide (R00475, EC 1.1.3.15). Catalysed by (S)-2-hydroxy-acid oxidase: 113283254, 113286808, 113287338, 113288299, 113295425, 113301081, 113326911, 113335533, 113336126.
(4) Hydrogen peroxide => Oxygen. 2 Hydrogen peroxide <=> Oxygen + 2 H2O (R00009, EC 1.11.1.6). Catalysed by catalase: 113289593, 113298523, 113333046, 113346811.
(5) From the product of step 3: Glyoxylate + L-Glutamate <=> 2-Oxoglutarate + Glycine. Glycine + 2-Oxoglutarate <=> Glyoxylate + L-Glutamate (R00372, EC 2.6.1.4, 2.6.1.44). Catalysed by alanine-glyoxylate transaminase / (R)-3-amino-2-methylpropionate-pyruvate transaminase: 113283771, 113331955, 113357789; alanine-glyoxylate transaminase / serine-glyoxylate transaminase / serine-pyruvate transaminase: 113313525, 113321704; glutamate--glyoxylate aminotransferase: 113287399, 113288598, 113318436.
- Alternative to step 5: Glyoxylate <=> Glycine. L-Alanine + Glyoxylate <=> Pyruvate + Glycine (R00369, EC 2.6.1.44). Catalysed by alanine-glyoxylate transaminase / (R)-3-amino-2-methylpropionate-pyruvate transaminase: 113283771, 113331955, 113357789; alanine-glyoxylate transaminase / serine-glyoxylate transaminase / serine-pyruvate transaminase: 113313525, 113321704; glutamate--glyoxylate aminotransferase: 113287399, 113288598, 113318436.
(6) Glycine <=> L-Serine. 5,10-Methylenetetrahydrofolate + Glycine + H2O <=> Tetrahydrofolate + L-Serine (R00945, EC 2.1.2.1). Catalysed by glycine hydroxymethyltransferase: 113271654, 113274042, 113279749, 113279750, 113280554, 113282885, 113283239, 113286604, 113286616, 113290478, 113296660, 113302650, 113310470, 113312581, 113312802, 113312834, 113321755, 113327789, 113328516, 113333776, 113339002, 113349445, 113351391, 113353136, 113356303, 113361126, 113361376, 113362255.
(7) L-Serine + Glyoxylate <=> Hydroxypyruvate + Glycine (R00588, EC 2.6.1.45). Catalysed by alanine-glyoxylate transaminase / serine-glyoxylate transaminase / serine-pyruvate transaminase: 113313525, 113321704.
(8) Hydroxypyruvate <=> D-Glycerate. D-Glycerate + NAD+ <=> Hydroxypyruvate + NADH + H+ (R01388, EC 1.1.1.29, 1.1.1.81). Catalysed by glycerate dehydrogenase: 113288971, 113291123; glyoxylate/hydroxypyruvate reductase: 113301760, 113305286. Alternatively: D-Glycerate + NADP+ <=> Hydroxypyruvate + NADPH + H+ (R01392, EC 1.1.1.79, 1.1.1.81). Catalysed by glyoxylate/hydroxypyruvate reductase: 113301760, 113305286; glyoxylate/succinic semialdehyde reductase: 113295541, 113315169, 113334869, 113358223.
(9) D-Glycerate <=> 3-Phospho-D-glycerate. ATP + D-Glycerate <=> ADP + 3-Phospho-D-glycerate (R01514, EC 2.7.1.31). Catalysed by D-glycerate 3-kinase: 113348325, 113349030.
(10) From the product of step 7: Glycine <=> Ammonia. Glycine + Tetrahydrofolate + NAD+ <=> 5,10-Methylenetetrahydrofolate + Ammonia + CO2 + NADH + H+ (R01221, EC 1.4.1.27). Catalysed by glycine cleavage system P protein (glycine dehydrogenase): 113347879, 113349499; dihydrolipoyl dehydrogenase: 113333129, 113334818, 113347002, 113358155; glycine cleavage system T protein (aminomethyltransferase): 113287980, 113303865; glycine cleavage system H protein: 113279389, 113288335, 113290122, 113312771, 113322311, 113345808.

Noscapine biosynthesis, (S)-reticuline => noscapine (module M00946, complete in this genome):
(1) (S)-Reticuline <=> (S)-Scoulerine. (S)-Reticuline + Oxygen <=> (S)-Scoulerine + Hydrogen peroxide (R03831, EC 1.21.3.3). Catalysed by reticuline oxidase: 113303821, 113317935.
(2) (S)-Scoulerine <=> Isocorypalmine. S-Adenosyl-L-methionine + (S)-Scoulerine <=> S-Adenosyl-L-homocysteine + Isocorypalmine (R03835, EC 2.1.1.117). Catalysed by (S)-scoulerine 9-O-methyltransferase: 113293137, 113322507, 113362144.
(3) Isocorypalmine <=> (S)-Canadine. Isocorypalmine + [Reduced NADPH---hemoprotein reductase] + Oxygen <=> (S)-Canadine + [Oxidized NADPH---hemoprotein reductase] + 2 H2O (R04400, EC 1.14.19.68). Catalysed by (S)-stylopine/(S)-canadine/(S)-nandinine synthase: 113322097, 113347890.
(4) (S)-Canadine <=> (S)-cis-N-Methylcanadine. S-Adenosyl-L-methionine + (S)-Canadine <=> S-Adenosyl-L-homocysteine + (S)-cis-N-Methylcanadine (R08789, EC 2.1.1.122). Catalysed by (S)-tetrahydroprotoberberine N-methyltransferase: TNMT (113295244), 113317972, 113320885, 113323066.
(5) (S)-cis-N-Methylcanadine <=> (S)-1-Hydroxy-cis-N-methylcanadine. (S)-cis-N-Methylcanadine + [Reduced NADPH---hemoprotein reductase] + Oxygen <=> (S)-1-Hydroxy-cis-N-methylcanadine + [Oxidized NADPH---hemoprotein reductase] + H2O (R11687, EC 1.14.14.166). Catalysed by (S)-N-methylcanadine 1-hydroxylase: 113322396.
(6) (S)-1-Hydroxy-cis-N-methylcanadine <=> (13S,14R)-1,13-Dihydroxy-cis-N-methylcanadine. (S)-1-Hydroxy-cis-N-methylcanadine + [Reduced NADPH---hemoprotein reductase] + Oxygen <=> (13S,14R)-1,13-Dihydroxy-cis-N-methylcanadine + [Oxidized NADPH---hemoprotein reductase] + H2O (R11688, EC 1.14.14.163). Catalysed by (S)-1-hydroxy-N-methylcanadine 13-hydroxylase: 113322152.
(7) (13S,14R)-1,13-Dihydroxy-cis-N-methylcanadine <=> (13S,14R)-13-O-Acetyl-1-hydroxy-cis-N-methylcanadine. (13S,14R)-1,13-Dihydroxy-cis-N-methylcanadine + Acetyl-CoA <=> (13S,14R)-13-O-Acetyl-1-hydroxy-cis-N-methylcanadine + CoA (R11689, EC 2.3.1.285). Catalysed by (13S,14R)-1,13-dihydroxy-N-methylcandine 13-O-acetyltransferase: 113273664, 113303870, 113322791.
(8) (13S,14R)-13-O-Acetyl-1-hydroxy-cis-N-methylcanadine <=> (13S,14R)-13-O-Acetyl-1,8-dihydroxy-cis-N-methylcanadine. (13S,14R)-13-O-Acetyl-1-hydroxy-cis-N-methylcanadine + [Reduced NADPH---hemoprotein reductase] + Oxygen <=> (13S,14R)-13-O-Acetyl-1,8-dihydroxy-cis-N-methylcanadine + [Oxidized NADPH---hemoprotein reductase] + H2O (R11690, EC 1.14.14.167). Catalysed by (13S,14R)-13-O-acetyl-1-hydroxy-N-methylcanadine 8-hydroxylase: 113322295.
(9) (13S,14R)-13-O-Acetyl-1,8-dihydroxy-cis-N-methylcanadine <=> 4'-O-Desmethyl-3-O-acetylpapaveroxine. (13S,14R)-13-O-Acetyl-1,8-dihydroxy-cis-N-methylcanadine <=> 4'-O-Desmethyl-3-O-acetylpapaveroxine + H+ (R11691). Non-enzymatic.
(10) 4'-O-Desmethyl-3-O-acetylpapaveroxine <=> 3-O-Acetylpapaveroxine. 4'-O-Desmethyl-3-O-acetylpapaveroxine + S-Adenosyl-L-methionine <=> 3-O-Acetylpapaveroxine + S-Adenosyl-L-homocysteine (R11692, EC 2.1.1.352). Catalysed by 3-O-acetyl-4'-O-demethylpapaveroxine 4'-O-methyltransferase subunit OMT2: 113322802; 3-O-acetyl-4'-O-demethylpapaveroxine 4'-O-methyltransferase subunit OMT3: 113322330.
(11) 3-O-Acetylpapaveroxine <=> Papaveroxine. 3-O-Acetylpapaveroxine + H2O <=> Papaveroxine + Acetate (R11693, EC 3.1.1.105). Catalysed by 3-O-acetylpapaveroxine carboxylesterase: 113322812, 113323289.
(12) Papaveroxine <=> Narcotine hemiacetal (R10018). Non-enzymatic.
(13) Narcotine hemiacetal <=> alpha-Narcotine. Narcotine hemiacetal + NAD+ <=> alpha-Narcotine + NADH + H+ (R10020, EC 1.1.1.415). Catalysed by noscapine synthase: 113275170.

Histidine biosynthesis, PRPP => histidine (module M00026, complete in this genome):
(1) 5-Phospho-alpha-D-ribose 1-diphosphate <=> 1-(5-Phospho-D-ribosyl)-ATP. 1-(5-Phospho-D-ribosyl)-ATP + Diphosphate <=> ATP + 5-Phospho-alpha-D-ribose 1-diphosphate (R01071, EC 2.4.2.17). Catalysed by ATP phosphoribosyltransferase: 113287327, 113295332.
(2) 1-(5-Phospho-D-ribosyl)-ATP <=> Phosphoribosyl-AMP. 1-(5-Phospho-D-ribosyl)-ATP + H2O <=> Phosphoribosyl-AMP + Diphosphate (R04035, EC 3.6.1.31). Catalysed by phosphoribosyl-AMP cyclohydrolase / phosphoribosyl-ATP pyrophosphohydrolase: 113271416, 113281309.
(3) Phosphoribosyl-AMP <=> 5-(5-Phospho-D-ribosylaminoformimino)-1-(5-phosphoribosyl)-imidazole-4-carboxamide. Phosphoribosyl-AMP + H2O <=> 5-(5-Phospho-D-ribosylaminoformimino)-1-(5-phosphoribosyl)-imidazole-4-carboxamide (R04037, EC 3.5.4.19). Catalysed by phosphoribosyl-AMP cyclohydrolase / phosphoribosyl-ATP pyrophosphohydrolase: 113271416, 113281309.
(4) 5-(5-Phospho-D-ribosylaminoformimino)-1-(5-phosphoribosyl)-imidazole-4-carboxamide <=> N-(5'-Phospho-D-1'-ribulosylformimino)-5-amino-1-(5''-phospho-D-ribosyl)-4-imidazolecarboxamide (R04640, EC 5.3.1.16). Catalysed by phosphoribosylformimino-5-aminoimidazole carboxamide ribotide isomerase: 113313433, 113322068.
(5) N-(5'-Phospho-D-1'-ribulosylformimino)-5-amino-1-(5''-phospho-D-ribosyl)-4-imidazolecarboxamide <=> D-erythro-1-(Imidazol-4-yl)glycerol 3-phosphate. N-(5'-Phospho-D-1'-ribulosylformimino)-5-amino-1-(5''-phospho-D-ribosyl)-4-imidazolecarboxamide + L-Glutamine <=> D-erythro-1-(Imidazol-4-yl)glycerol 3-phosphate + 1-(5'-Phosphoribosyl)-5-amino-4-imidazolecarboxamide + L-Glutamate (R04558, EC 4.3.2.10). Catalysed by imidazole glycerol-phosphate synthase: 113318733, 113349985.
(6) D-erythro-1-(Imidazol-4-yl)glycerol 3-phosphate <=> 3-(Imidazol-4-yl)-2-oxopropyl phosphate. D-erythro-1-(Imidazol-4-yl)glycerol 3-phosphate <=> 3-(Imidazol-4-yl)-2-oxopropyl phosphate + H2O (R03457, EC 4.2.1.19). Catalysed by imidazoleglycerol-phosphate dehydratase: 113317968, 113350088.
(7) 3-(Imidazol-4-yl)-2-oxopropyl phosphate <=> L-Histidinol phosphate. L-Histidinol phosphate + 2-Oxoglutarate <=> 3-(Imidazol-4-yl)-2-oxopropyl phosphate + L-Glutamate (R03243, EC 2.6.1.9). Catalysed by histidinol-phosphate aminotransferase: 113283205, 113296976.
(8) L-Histidinol phosphate <=> L-Histidinol. L-Histidinol phosphate + H2O <=> L-Histidinol + Orthophosphate (R03013, EC 3.1.3.15). Catalysed by inositol-phosphate phosphatase / L-galactose 1-phosphate phosphatase / histidinol-phosphatase: 113308035.
(9) L-Histidinol <=> L-Histidinal. L-Histidinol + NAD+ <=> L-Histidinal + NADH + H+ (R03012, EC 1.1.1.23). Catalysed by histidinol dehydrogenase: 113312606, 113324145, 113358546.
(10) L-Histidinal <=> L-Histidine. L-Histidinal + H2O + NAD+ <=> L-Histidine + NADH + H+ (R01163, EC 1.1.1.23). Catalysed by histidinol dehydrogenase: 113312606, 113324145, 113358546.

De novo purine biosynthesis, PRPP + glutamine => IMP (module M00048, complete in this genome):
(1) 5-Phospho-alpha-D-ribose 1-diphosphate + L-Glutamine <=> 5-Phosphoribosylamine. 5-Phosphoribosylamine + Diphosphate + L-Glutamate <=> L-Glutamine + 5-Phospho-alpha-D-ribose 1-diphosphate + H2O (R01072, EC 2.4.2.14). Catalysed by amidophosphoribosyltransferase: 113283092, 113297408, 113299801, 113301994, 113303712, 113319416.
(2) 5-Phosphoribosylamine <=> 5'-Phosphoribosylglycinamide. ATP + 5-Phosphoribosylamine + Glycine <=> ADP + Orthophosphate + 5'-Phosphoribosylglycinamide (R04144, EC 6.3.4.13). Catalysed by phosphoribosylamine---glycine ligase: 113302143, 113356357.
(3) 5'-Phosphoribosylglycinamide <=> 5'-Phosphoribosyl-N-formylglycinamide. 10-Formyltetrahydrofolate + 5'-Phosphoribosylglycinamide <=> Tetrahydrofolate + 5'-Phosphoribosyl-N-formylglycinamide (R04325, EC 2.1.2.2). Catalysed by phosphoribosylglycinamide formyltransferase: 113310005, 113320482.
(4) 5'-Phosphoribosyl-N-formylglycinamide <=> 2-(Formamido)-N1-(5'-phosphoribosyl)acetamidine. ATP + 5'-Phosphoribosyl-N-formylglycinamide + L-Glutamine + H2O <=> ADP + Orthophosphate + 2-(Formamido)-N1-(5'-phosphoribosyl)acetamidine + L-Glutamate (R04463, EC 6.3.5.3). Catalysed by phosphoribosylformylglycinamidine synthase: 113275214, 113305053, 113343850.
(5) 2-(Formamido)-N1-(5'-phosphoribosyl)acetamidine <=> Aminoimidazole ribotide. ATP + 2-(Formamido)-N1-(5'-phosphoribosyl)acetamidine <=> ADP + Orthophosphate + Aminoimidazole ribotide (R04208, EC 6.3.3.1). Catalysed by phosphoribosylformylglycinamidine cyclo-ligase: 113287048, 113288559.
(6) Aminoimidazole ribotide <=> 5-Carboxyamino-1-(5-phospho-D-ribosyl)imidazole. Reaction R07404. No gene is listed for this step.
(7) 5-Carboxyamino-1-(5-phospho-D-ribosyl)imidazole <=> 1-(5-Phospho-D-ribosyl)-5-amino-4-imidazolecarboxylate. Reaction R07405. No gene is listed for this step.
- Alternative to steps 6-7: Aminoimidazole ribotide <=> 1-(5-Phospho-D-ribosyl)-5-amino-4-imidazolecarboxylate. 1-(5-Phospho-D-ribosyl)-5-amino-4-imidazolecarboxylate <=> Aminoimidazole ribotide + CO2 (R04209, EC 4.1.1.21). Catalysed by phosphoribosylaminoimidazole carboxylase: 113289538, 113297995, 113305505, 113356177, 113359473.
(8) 1-(5-Phospho-D-ribosyl)-5-amino-4-imidazolecarboxylate <=> 1-(5'-Phosphoribosyl)-5-amino-4-(N-succinocarboxamide)-imidazole. ATP + 1-(5-Phospho-D-ribosyl)-5-amino-4-imidazolecarboxylate + L-Aspartate <=> ADP + Orthophosphate + 1-(5'-Phosphoribosyl)-5-amino-4-(N-succinocarboxamide)-imidazole (R04591, EC 6.3.2.6). Catalysed by phosphoribosylaminoimidazole-succinocarboxamide synthase: 113283982, 113315453, 113334908.
(9) 1-(5'-Phosphoribosyl)-5-amino-4-(N-succinocarboxamide)-imidazole <=> 1-(5'-Phosphoribosyl)-5-amino-4-imidazolecarboxamide. 1-(5'-Phosphoribosyl)-5-amino-4-(N-succinocarboxamide)-imidazole <=> Fumarate + 1-(5'-Phosphoribosyl)-5-amino-4-imidazolecarboxamide (R04559, EC 4.3.2.2). Catalysed by adenylosuccinate lyase: 113281584, 113310128, 113323659.
(10) 1-(5'-Phosphoribosyl)-5-amino-4-imidazolecarboxamide <=> 1-(5'-Phosphoribosyl)-5-formamido-4-imidazolecarboxamide. 10-Formyltetrahydrofolate + 1-(5'-Phosphoribosyl)-5-amino-4-imidazolecarboxamide <=> Tetrahydrofolate + 1-(5'-Phosphoribosyl)-5-formamido-4-imidazolecarboxamide (R04560, EC 2.1.2.3). Catalysed by phosphoribosylaminoimidazolecarboxamide formyltransferase / IMP cyclohydrolase: 113284117, 113316657.
(11) 1-(5'-Phosphoribosyl)-5-formamido-4-imidazolecarboxamide <=> IMP. IMP + H2O <=> 1-(5'-Phosphoribosyl)-5-formamido-4-imidazolecarboxamide (R01127, EC 3.5.4.10). Catalysed by phosphoribosylaminoimidazolecarboxamide formyltransferase / IMP cyclohydrolase: 113284117, 113316657.

Methionine salvage pathway (module M00034, complete in this genome):
(1) L-Methionine <=> S-Adenosyl-L-methionine. Orthophosphate + Diphosphate + S-Adenosyl-L-methionine <=> ATP + L-Methionine + H2O (R00177, EC 2.5.1.6). Catalysed by S-adenosylmethionine synthetase: 113298671, 113304689, 113307622, 113309574, 113319259, 113333296, 113334825, 113338826, 113343384, 113346988.
(2) S-Adenosyl-L-methionine <=> S-Adenosylmethioninamine. S-Adenosyl-L-methionine + H+ <=> S-Adenosylmethioninamine + CO2 (R00178, EC 4.1.1.50). Catalysed by S-adenosylmethionine decarboxylase: 113278436, 113297823, 113298490, 113301438, 113302993, 113336739, 113357310, 113360988.
(3) S-Adenosylmethioninamine <=> 5'-Methylthioadenosine. S-Adenosylmethioninamine + Putrescine <=> 5'-Methylthioadenosine + Spermidine (R01920, EC 2.5.1.16). Catalysed by spermidine synthase: 113276420, 113282498, 113297918, 113299132, 113322813, 113338425, 113342144, 113358461.
(4) 5'-Methylthioadenosine <=> 5-Methylthio-D-ribose. 5'-Methylthioadenosine + H2O <=> Adenine + 5-Methylthio-D-ribose (R01401, EC 3.2.2.16). Catalysed by 5'-methylthioadenosine nucleosidase: 113286047, 113288860, 113290211, 113330136.
(5) 5-Methylthio-D-ribose <=> S-Methyl-5-thio-D-ribose 1-phosphate. ATP + 5-Methylthio-D-ribose <=> ADP + S-Methyl-5-thio-D-ribose 1-phosphate (R04143, EC 2.7.1.100). Catalysed by 5-methylthioribose kinase: 113289176, 113293129.
(6) S-Methyl-5-thio-D-ribose 1-phosphate <=> S-Methyl-5-thio-D-ribulose 1-phosphate (R04420, EC 5.3.1.23). Catalysed by methylthioribose-1-phosphate isomerase: 113328190, 113337170.
(7) S-Methyl-5-thio-D-ribulose 1-phosphate <=> 2,3-Diketo-5-methylthiopentyl-1-phosphate. S-Methyl-5-thio-D-ribulose 1-phosphate <=> 2,3-Diketo-5-methylthiopentyl-1-phosphate + H2O (R07392, EC 4.2.1.109). Catalysed by methylthioribulose 1-phosphate dehydratase / enolase-phosphatase E1: 113287615, 113353628.
(8) 2,3-Diketo-5-methylthiopentyl-1-phosphate <=> 2-Hydroxy-3-keto-5-methylthiopentenyl-1-phosphate. Reaction R07393. No gene is listed for this step.
(9) 2-Hydroxy-3-keto-5-methylthiopentenyl-1-phosphate <=> 1,2-Dihydroxy-5-(methylthio)pent-1-en-3-one. Reaction R07394. No gene is listed for this step.
- Alternative to steps 8-9: 2,3-Diketo-5-methylthiopentyl-1-phosphate <=> 1,2-Dihydroxy-5-(methylthio)pent-1-en-3-one. 2,3-Diketo-5-methylthiopentyl-1-phosphate + H2O <=> 1,2-Dihydroxy-5-(methylthio)pent-1-en-3-one + Orthophosphate (R07395, EC 3.1.3.77). Catalysed by methylthioribulose 1-phosphate dehydratase / enolase-phosphatase E1: 113287615, 113353628.
(10) 1,2-Dihydroxy-5-(methylthio)pent-1-en-3-one <=> 4-Methylthio-2-oxobutanoic acid. 1,2-Dihydroxy-5-(methylthio)pent-1-en-3-one + Oxygen <=> 4-Methylthio-2-oxobutanoic acid + Formate (R07364, EC 1.13.11.54). Catalysed by 1,2-dihydroxy-3-keto-5-methylthiopentene dioxygenase: 113304021, 113318666, 113325428, 113337495, 113338077, 113338127.
(11) 4-Methylthio-2-oxobutanoic acid => L-Methionine. 4-Methylthio-2-oxobutanoic acid + L-Glutamate <=> L-Methionine + 2-Oxoglutarate (R07396, EC 2.6.1.5). Catalysed by tyrosine aminotransferase: 113287557, 113308110, 113318550, 113334119, 113335631, 113335775, 113341707, 113341807, 113348796, 113350549, 113352867, 113353418. Alternatively: L-Glutamine + 4-Methylthio-2-oxobutanoic acid <=> 2-Oxoglutaramate + L-Methionine (R12507, EC 2.6.1.117). Catalysed by L-glutamine---4-(methylsulfanyl)-2-oxobutanoate aminotransferase: 113301200, 113306877, 113356220, 113361276.

Heme biosynthesis, plants and bacteria, glutamate => heme (module M00121, complete in this genome):
(1) L-Glutamate <=> L-Glutamyl-tRNA(Glu). tRNA(Glu) + L-Glutamate + ATP <=> L-Glutamyl-tRNA(Glu) + Diphosphate + AMP (R05578, EC 6.1.1.17). Catalysed by glutamyl-tRNA synthetase: 113299338, 113318484, 113333042, 113346990, 113347096.
(2) L-Glutamyl-tRNA(Glu) <=> (S)-4-Amino-5-oxopentanoate. L-Glutamyl-tRNA(Glu) + NADPH + H+ <=> (S)-4-Amino-5-oxopentanoate + tRNA(Glu) + NADP+ (R04109, EC 1.2.1.70). Catalysed by glutamyl-tRNA reductase: 113313354, 113332996, 113347414.
(3) (S)-4-Amino-5-oxopentanoate <=> 5-Aminolevulinate. 5-Aminolevulinate <=> (S)-4-Amino-5-oxopentanoate (R02272, EC 5.4.3.8). Catalysed by glutamate-1-semialdehyde 2,1-aminomutase: 113271608, 113281093.
(4) 5-Aminolevulinate <=> Porphobilinogen. 2 5-Aminolevulinate <=> Porphobilinogen + 2 H2O (R00036, EC 4.2.1.24). Catalysed by porphobilinogen synthase: 113298034, 113302946, 113310933, 113325389.
(5) Porphobilinogen <=> Hydroxymethylbilane. 4 Porphobilinogen + H2O <=> Hydroxymethylbilane + 4 Ammonia (R00084, EC 2.5.1.61). Catalysed by hydroxymethylbilane synthase: 113280224, 113290029.
(6) Hydroxymethylbilane <=> Uroporphyrinogen III. Hydroxymethylbilane <=> Uroporphyrinogen III + H2O (R03165, EC 4.2.1.75). Catalysed by uroporphyrinogen-III synthase: 113289472, 113297294, 113297302.
(7) Uroporphyrinogen III <=> Coproporphyrinogen III. Uroporphyrinogen III <=> Coproporphyrinogen III + 4 CO2 (R03197, EC 4.1.1.37). Catalysed by uroporphyrinogen decarboxylase: 113299183, 113310709, 113322501, 113358403.
(8) Coproporphyrinogen III <=> Protoporphyrinogen IX. Coproporphyrinogen III + Oxygen <=> Protoporphyrinogen IX + 2 CO2 + 2 H2O (R03220, EC 1.3.3.3). Catalysed by coproporphyrinogen III oxidase: 113275690, 113281923, 113322730.
(9) Protoporphyrinogen IX <=> Protoporphyrin. Protoporphyrinogen IX + 3 Oxygen <=> Protoporphyrin + 3 Hydrogen peroxide (R03222, EC 1.3.3.4). Catalysed by protoporphyrinogen/coproporphyrinogen III oxidase: 113298086, 113333236, 113347067.
(10) Protoporphyrin <=> Heme. Protoporphyrin + Fe2+ <=> Heme + 2 H+ (R00310, EC 4.98.1.1). Catalysed by protoporphyrin/coproporphyrin ferrochelatase: 113284340, 113311629, 113347963, 113349397, 113355505.

Phylloquinone biosynthesis, chorismate (+ phytyl-PP) => phylloquinol (module M00932, complete in this genome):
(1) Chorismate <=> Isochorismate (R01717, EC 5.4.4.2). Catalysed by menaquinone-specific isochorismate synthase: 113317816, 113331460; isochorismate synthase / 2-succinyl-5-enolpyruvyl-6-hydroxy-3-cyclohexene-1-carboxylate synthase / 2-succinyl-6-hydroxy-2,4-cyclohexadiene-1-carboxylate synthase / o-succinylbenzoate synthase: 113275718, 113281895.
(2) Isochorismate <=> 2-Succinyl-5-enolpyruvyl-6-hydroxy-3-cyclohexene-1-carboxylate. Isochorismate + 2-Oxoglutarate <=> 2-Succinyl-5-enolpyruvyl-6-hydroxy-3-cyclohexene-1-carboxylate + CO2 (R08165, EC 2.2.1.9). Catalysed by isochorismate synthase / 2-succinyl-5-enolpyruvyl-6-hydroxy-3-cyclohexene-1-carboxylate synthase / 2-succinyl-6-hydroxy-2,4-cyclohexadiene-1-carboxylate synthase / o-succinylbenzoate synthase: 113275718, 113281895.
(3) 2-Succinyl-5-enolpyruvyl-6-hydroxy-3-cyclohexene-1-carboxylate <=> (1R,6R)-6-Hydroxy-2-succinylcyclohexa-2,4-diene-1-carboxylate. 2-Succinyl-5-enolpyruvyl-6-hydroxy-3-cyclohexene-1-carboxylate <=> (1R,6R)-6-Hydroxy-2-succinylcyclohexa-2,4-diene-1-carboxylate + Pyruvate (R08166, EC 4.2.99.20). Catalysed by isochorismate synthase / 2-succinyl-5-enolpyruvyl-6-hydroxy-3-cyclohexene-1-carboxylate synthase / 2-succinyl-6-hydroxy-2,4-cyclohexadiene-1-carboxylate synthase / o-succinylbenzoate synthase: 113275718, 113281895.
(4) (1R,6R)-6-Hydroxy-2-succinylcyclohexa-2,4-diene-1-carboxylate <=> 2-Succinylbenzoate. 2-Succinylbenzoate + H2O <=> (1R,6R)-6-Hydroxy-2-succinylcyclohexa-2,4-diene-1-carboxylate (R04031, EC 4.2.1.113). Catalysed by isochorismate synthase / 2-succinyl-5-enolpyruvyl-6-hydroxy-3-cyclohexene-1-carboxylate synthase / 2-succinyl-6-hydroxy-2,4-cyclohexadiene-1-carboxylate synthase / o-succinylbenzoate synthase: 113275718, 113281895.
(5) 2-Succinylbenzoate <=> 2-Succinylbenzoyl-CoA. ATP + 2-Succinylbenzoate + CoA <=> AMP + Diphosphate + 2-Succinylbenzoyl-CoA (R04030, EC 6.2.1.26). Catalysed by o-succinylbenzoate---CoA ligase: 113276283, 113312453.
(6) 2-Succinylbenzoyl-CoA <=> 1,4-Dihydroxy-2-naphthoyl-CoA. 2-Succinylbenzoyl-CoA <=> 1,4-Dihydroxy-2-naphthoyl-CoA + H2O (R07263, EC 4.1.3.36). Catalysed by naphthoate synthase: 113294836, 113311179, 113311995, 113312695, 113324423, 113336749, 113339487, 113339488, 113339490, 113357305, 113361944.
(7) 1,4-Dihydroxy-2-naphthoyl-CoA <=> 1,4-Dihydroxy-2-naphthoate. 1,4-Dihydroxy-2-naphthoyl-CoA + H2O <=> 1,4-Dihydroxy-2-naphthoate + CoA (R07262, EC 3.1.2.28). Catalysed by 1,4-dihydroxy-2-naphthoyl-CoA hydrolase: 113334874, 113358030.
(8) 1,4-Dihydroxy-2-naphthoate <=> 2-Carboxy-1,4-naphthoquinone. Reaction R12254. No gene is listed for this step.
(9) 2-Carboxy-1,4-naphthoquinone + Phytyl diphosphate <=> 2-Phytyl-1,4-naphthoquinone. Phytyl diphosphate + 2-Carboxy-1,4-naphthoquinone <=> 2-Phytyl-1,4-naphthoquinone + Diphosphate + CO2 (R12255, EC 2.5.1.130). Catalysed by 2-carboxy-1,4-naphthoquinone phytyltransferase: 113332100, 113347325.
(10) 2-Phytyl-1,4-naphthoquinone <=> Demethylphylloquinol. 2-Phytyl-1,4-naphthoquinone + NADPH + H+ <=> Demethylphylloquinol + NADP+ (R11061, EC 1.6.5.12). Catalysed by demethylphylloquinone reductase: 113346448, 113356398.
(11) Demethylphylloquinol <=> Phylloquinol. Demethylphylloquinol + S-Adenosyl-L-methionine <=> Phylloquinol + S-Adenosyl-L-homocysteine (R04994, EC 2.1.1.329). Catalysed by demethylphylloquinol methyltransferase: 113274264, 113279492.

Riboflavin biosynthesis, plants and bacteria, GTP => riboflavin/FMN/FAD (module M00125, complete in this genome):
(1) GTP <=> 2,5-Diamino-6-(5-phospho-D-ribosylamino)pyrimidin-4(3H)-one. GTP + 4 H2O <=> Formate + 2,5-Diamino-6-(5-phospho-D-ribosylamino)pyrimidin-4(3H)-one + 2 Orthophosphate (R00425, EC 3.5.4.25). Catalysed by 3,4-dihydroxy 2-butanone 4-phosphate synthase / GTP cyclohydrolase II: 113285350, 113313614, 113329417, 113330569, 113331935, 113335188, 113339010, 113343033.
(2) 2,5-Diamino-6-(5-phospho-D-ribosylamino)pyrimidin-4(3H)-one <=> 5-Amino-6-(5'-phosphoribosylamino)uracil. 2,5-Diamino-6-(5-phospho-D-ribosylamino)pyrimidin-4(3H)-one + H2O <=> 5-Amino-6-(5'-phosphoribosylamino)uracil + Ammonia (R03459, EC 3.5.4.26). Catalysed by diaminohydroxyphosphoribosylaminopyrimidine deaminase / 5-amino-6-(5-phosphoribosylamino)uracil reductase: 113283952, 113304244, 113315180.
(3) 5-Amino-6-(5'-phosphoribosylamino)uracil <=> 5-Amino-6-(5'-phospho-D-ribitylamino)uracil. 5-Amino-6-(5'-phospho-D-ribitylamino)uracil + NADP+ <=> 5-Amino-6-(5'-phosphoribosylamino)uracil + NADPH + H+ (R03458, EC 1.1.1.193). Catalysed by diaminohydroxyphosphoribosylaminopyrimidine deaminase / 5-amino-6-(5-phosphoribosylamino)uracil reductase: 113283952, 113304244, 113315180.
(4) 5-Amino-6-(5'-phospho-D-ribitylamino)uracil <=> 5-Amino-6-(1-D-ribitylamino)uracil. 5-Amino-6-(5'-phospho-D-ribitylamino)uracil + H2O <=> 5-Amino-6-(1-D-ribitylamino)uracil + Orthophosphate (R07280, EC 3.1.3.104). Catalysed by FMN hydrolase / 5-amino-6-(5-phospho-D-ribitylamino)uracil phosphatase: 113358225; 5-amino-6-(5-phospho-D-ribitylamino)uracil phosphatase: 113274598, 113304236.
(5) New starting compound: D-Ribulose 5-phosphate <=> L-3,4-Dihydroxybutan-2-one 4-phosphate. D-Ribulose 5-phosphate <=> L-3,4-Dihydroxybutan-2-one 4-phosphate + Formate (R07281, EC 4.1.99.12). Catalysed by 3,4-dihydroxy 2-butanone 4-phosphate synthase / GTP cyclohydrolase II: 113285350, 113313614, 113329417, 113330569, 113331935, 113335188, 113339010, 113343033.
(6) 5-Amino-6-(1-D-ribitylamino)uracil + L-3,4-Dihydroxybutan-2-one 4-phosphate <=> 6,7-Dimethyl-8-(D-ribityl)lumazine. 5-Amino-6-(1-D-ribitylamino)uracil + L-3,4-Dihydroxybutan-2-one 4-phosphate <=> 6,7-Dimethyl-8-(D-ribityl)lumazine + 2 H2O + Orthophosphate (R04457, EC 2.5.1.78). Catalysed by 6,7-dimethyl-8-ribityllumazine synthase: 113320272, 113329487.
(7) 6,7-Dimethyl-8-(D-ribityl)lumazine <=> Riboflavin. 2 6,7-Dimethyl-8-(D-ribityl)lumazine <=> Riboflavin + 5-Amino-6-(1-D-ribitylamino)uracil (R00066, EC 2.5.1.9). Catalysed by riboflavin synthase: 113275044, 113287635, 113304643, 113306824.
(8) Riboflavin <=> FMN. ATP + Riboflavin <=> ADP + FMN (R00549, EC 2.7.1.26). Catalysed by riboflavin kinase: 113291727; riboflavin kinase / FMN hydrolase: 113280955, 113289056, 113291732, 113318980, 113348674.
(9) FMN <=> FAD. ATP + FMN <=> Diphosphate + FAD (R00161, EC 2.7.7.2). Catalysed by FAD synthetase: 113306870, 113356197.

Leucine degradation, leucine => acetoacetate + acetyl-CoA (module M00036, complete in this genome):
(1) L-Leucine <=> 4-Methyl-2-oxopentanoate. L-Leucine + 2-Oxoglutarate <=> 4-Methyl-2-oxopentanoate + L-Glutamate (R01090, EC 2.6.1.42). Catalysed by branched-chain amino acid aminotransferase: 113283407, 113285924, 113286720, 113356601.
(2) 4-Methyl-2-oxopentanoate + Enzyme N6-(lipoyl)lysine => [Dihydrolipoyllysine-residue (2-methylpropanoyl)transferase] S-(3-methylbutanoyl)dihydrolipoyllysine. 4-Methyl-2-oxopentanoate + Thiamin diphosphate <=> 3-Methyl-1-hydroxybutyl-ThPP + CO2 (R07601, EC 1.2.4.4). Catalysed by 2-oxoisovalerate dehydrogenase E1 component subunit alpha: 113346470, 113356458; 2-oxoisovalerate dehydrogenase E1 component subunit beta: 113274196, 113343772. Then: 3-Methyl-1-hydroxybutyl-ThPP + Enzyme N6-(lipoyl)lysine <=> [Dihydrolipoyllysine-residue (2-methylpropanoyl)transferase] S-(3-methylbutanoyl)dihydrolipoyllysine + Thiamin diphosphate (R07602, EC 1.2.4.4). Catalysed by 2-oxoisovalerate dehydrogenase E1 component subunit alpha: 113346470, 113356458; 2-oxoisovalerate dehydrogenase E1 component subunit beta: 113274196, 113343772.
(3) [Dihydrolipoyllysine-residue (2-methylpropanoyl)transferase] S-(3-methylbutanoyl)dihydrolipoyllysine <=> 3-Methylbutanoyl-CoA + Enzyme N6-(dihydrolipoyl)lysine. 3-Methylbutanoyl-CoA + Enzyme N6-(dihydrolipoyl)lysine <=> CoA + [Dihydrolipoyllysine-residue (2-methylpropanoyl)transferase] S-(3-methylbutanoyl)dihydrolipoyllysine (R04097, EC 2.3.1.168). Catalysed by 2-oxoisovalerate dehydrogenase E2 component (dihydrolipoyl transacylase): 113314980, 113348889.
(4) Enzyme N6-(dihydrolipoyl)lysine <=> Enzyme N6-(lipoyl)lysine. Enzyme N6-(dihydrolipoyl)lysine + NAD+ <=> Enzyme N6-(lipoyl)lysine + NADH + H+ (R07618, EC 1.8.1.4). Catalysed by dihydrolipoyl dehydrogenase: 113333129, 113334818, 113347002, 113358155.
(5) From the product of step 3: 3-Methylbutanoyl-CoA <=> 3-Methylcrotonyl-CoA. 3-Methylbutanoyl-CoA + FAD <=> 3-Methylcrotonyl-CoA + FADH2 (R04095, EC 1.3.8.4, 1.3.8.7). Catalysed by acyl-CoA dehydrogenase: 113318151, 113348881; isovaleryl-CoA dehydrogenase: 113309767, 113322749.
(6) 3-Methylcrotonyl-CoA <=> 3-Methylglutaconyl-CoA. ATP + 3-Methylcrotonyl-CoA + HCO3- <=> ADP + Orthophosphate + 3-Methylglutaconyl-CoA (R04138, EC 6.4.1.4). Catalysed by 3-methylcrotonyl-CoA carboxylase alpha subunit: 113350054; 3-methylcrotonyl-CoA carboxylase beta subunit: 113289517, 113297841.
(7) 3-Methylglutaconyl-CoA <=> (S)-3-Hydroxy-3-methylglutaryl-CoA. (S)-3-Hydroxy-3-methylglutaryl-CoA <=> 3-Methylglutaconyl-CoA + H2O (R02085, EC 4.2.1.18). Catalysed by methylglutaconyl-CoA hydratase: 113297143, 113302534.
(8) (S)-3-Hydroxy-3-methylglutaryl-CoA <=> Acetoacetate. (S)-3-Hydroxy-3-methylglutaryl-CoA <=> Acetyl-CoA + Acetoacetate (R01360, EC 4.1.3.4). Catalysed by hydroxymethylglutaryl-CoA lyase: 113308420, 113322566.

Methionine biosynthesis, aspartate => homoserine => methionine (module M00017, complete in this genome):
(1) L-Aspartate <=> 4-Phospho-L-aspartate. ATP + L-Aspartate <=> ADP + 4-Phospho-L-aspartate (R00480, EC 2.7.2.4). Catalysed by aspartate kinase: 113271586, 113281164; bifunctional aspartokinase / homoserine dehydrogenase 1: 113283419, 113356609.
(2) 4-Phospho-L-aspartate <=> L-Aspartate 4-semialdehyde. L-Aspartate 4-semialdehyde + Orthophosphate + NADP+ <=> 4-Phospho-L-aspartate + NADPH + H+ (R02291, EC 1.2.1.11). Catalysed by aspartate-semialdehyde dehydrogenase: 113286742, 113335221, 113336911.
(3) L-Aspartate 4-semialdehyde <=> L-Homoserine. L-Homoserine + NAD+ <=> L-Aspartate 4-semialdehyde + NADH + H+ (R01773, EC 1.1.1.3). Catalysed by homoserine dehydrogenase: 113360191; bifunctional aspartokinase / homoserine dehydrogenase 1: 113283419, 113356609. Alternatively: L-Homoserine + NADP+ <=> L-Aspartate 4-semialdehyde + NADPH + H+ (R01775, EC 1.1.1.3). Catalysed by homoserine dehydrogenase: 113360191; bifunctional aspartokinase / homoserine dehydrogenase 1: 113283419, 113356609.
(4) L-Homoserine <=> O-Succinyl-L-homoserine. Reaction R01777. No gene is listed for this step.
